Pathway: D-Amino acid metabolism - Helicobacter pylori Shi169
KEGG pathway hhq00470
Organism: Helicobacter pylori Shi169 (Prokaryotes > Bacteria > Campylobacterota > Helicobacter)
Genes are placed on KEGG's reference pathway by orthology. The organism may not use every step.
Only part of this genome's gene assignments is listed here.
Class: Metabolism > Metabolism of other amino acids

## Reactions
L-Alanine <=> D-Alanine (R00401, EC 5.1.1.1). Catalysed by alanine racemase: HPSH169_04790.
D-Alanine => D-Alanyl-D-alanine. ATP + 2 D-Alanine <=> ADP + Orthophosphate + D-Alanyl-D-alanine (R01150, EC 6.3.2.4). Catalysed by D-alanine-D-alanine ligase: ddl (HPSH169_03785).
D-Glutamate => UDP-N-acetylmuramoyl-L-alanyl-D-glutamate. ATP + UDP-N-acetylmuramoyl-L-alanine + D-Glutamate <=> ADP + Orthophosphate + UDP-N-acetylmuramoyl-L-alanyl-D-glutamate (R02783, EC 6.3.2.9). Catalysed by UDP-N-acetylmuramoylalanine--D-glutamate ligase: murD (HPSH169_02545).
L-Glutamate <=> D-Glutamate (R00260, EC 5.1.1.3). Catalysed by glutamate racemase: HPSH169_02825.
D-Phenylalanine => Phenylpyruvate. D-Phenylalanine + H2O + Quinone <=> Phenylpyruvate + Ammonia + Hydroquinone (R01374, EC 1.4.5.1). Catalysed by D-amino-acid dehydrogenase: HPSH169_04800.
LL-2,6-Diaminoheptanedioate <=> meso-2,6-Diaminoheptanedioate (R02735, EC 5.1.1.7). Catalysed by diaminopimelate epimerase: dapF (HPSH169_02915).
meso-2,6-Diaminoheptanedioate => L-Lysine. meso-2,6-Diaminoheptanedioate <=> L-Lysine + CO2 (R00451, EC 4.1.1.20). Catalysed by diaminopimelate decarboxylase: HPSH169_01635.
